One subsystem of AGORA2 Bacillus cereus BAG3O 2, a genome-scale metabolic model of Bacillus cereus BAG3O 2, version 2.01: 4 reactions and 5 genes.

reaction | equation | compartment | EC | gene rule | PMID
Acetyl-CoA:cortisol O-acetyltransferase | Acetyl-CoA + cortisol ⇌ CoA + Hydrocortisone acetate | cytosol | - | WP_000476497.1 | -
3alpha,7alpha,24-trihydroxy-5beta-cholestanoyl-CoA oxidoreductase (NAD) | 25(S)-trihydroxycoprostanoyl-CoA + NAD+ ⇌ 3a,7a-Dihydroxy-5b-24-oxocholestanoyl-CoA + H+ + NADH | cytosol | - | WP_000486368.1 or IE1_RS02700 | -
cholesterol ester acylhydrolase | H2O + cholesterol ester ⇌ R total 2 position + cholesterol + H+ | cytosol | - | IE1_RS15245 | -
ergosterol:NADP+ D24(241)-oxidoreductase | Ergosterol + NADP+ ⇌ Ergosta-5,7,22,24,(28)-tetraen-3beta-ol + H+ + NADPH | cytosol | - | WP_000008041.1 | -

Subsystem: Steroid metabolism